One subsystem of Path2Models BMID000000141426, a genome-scale metabolic model of Shewanella denitrificans (strain OS217 / ATCC BAA-1090 / DSM 15013): 23 reactions and 46 genes.
The model assigns no subsystems; reactions are grouped by the KEGG pathway of their KEGG reaction, so a group may be only a fragment of its pathway. Arrows are two-way because the pipeline did not curate directions.

1. 10-Formyltetrahydrofolate:L-methionyl-tRNA N-formyltransferase, EC 2.1.2.9
   (6S)-5,6,7,8-tetrahydrofolate + N-formylmethionyl-tRNA(fMet) <=> 10-formyltetrahydrofolate(2-) + Met-tRNA(Met)  (intracellular)
   Genes: Sden_0023
   KEGG R03940

2. L-Methionine:tRNAMet ligase (AMP-forming), EC 6.1.1.10
   H(+) + diphosphate(3-) + AMP + Met-tRNA(Met) <=> ATP + L-methionine zwitterion + tRNA(Met)  (intracellular)
   Genes: Sden_2056 or MetaCyc_GHKQ_2132_MONOMER
   KEGG R03659

3. L-glutamate:tRNA(Glu) ligase (AMP-forming), EC 6.1.1.17, 6.1.1.24
   ATP + L-glutamate + tRNA(Glu) <=> diphosphate(3-) + AMP + L-glutamyl-tRNA(Glu)  (intracellular)
   Genes: Sden_2533 or MetaCyc_GHKQ_2626_MONOMER or MetaCyc_GHKQ_3281_MONOMER
   KEGG R05578

4. L-Isoleucine:tRNA(Ile) ligase (AMP-forming), EC 6.1.1.5
   H(+) + diphosphate(3-) + AMP + L-isoleucyl-tRNA(Ile) <=> L-isoleucine zwitterion + ATP + tRNA(Ile)  (intracellular)
   Genes: Sden_2723 or MetaCyc_GHKQ_2826_MONOMER
   KEGG R03656

5. L-Asparagine:tRNA(Asn) ligase (AMP-forming), EC 6.1.1.22
   H(+) + diphosphate(3-) + AMP + Asn-tRNA(Asn) <=> L-asparagine zwitterion + ATP + tRNA(Asn)  (intracellular)
   Genes: Sden_1958 or MetaCyc_GHKQ_2031_MONOMER
   KEGG R03648

6. L-Histidine:tRNA(His) ligase (AMP-forming), EC 6.1.1.21
   H(+) + diphosphate(3-) + AMP + L-histidyl-tRNA(His) <=> L-histidine zwitterion + ATP + tRNA(His)  (intracellular)
   Genes: Sden_1257 or MetaCyc_GHKQ_1299_MONOMER
   KEGG R03655

7. L-Phenylalanine:tRNA(Ala) ligase (AMP-forming), EC 6.1.1.20
   H(+) + diphosphate(3-) + AMP + L-phenylalanyl-tRNA(Phe) <=> ATP + tRNA(Phe) + L-phenylalanine  (intracellular)
   Genes: Sden_1602 or Sden_1603 or MetaCyc_GHKQ_1661_MONOMER or MetaCyc_GHKQ_1662_MONOMER
   KEGG R03660

8. L-Arginine:tRNA(Arg) ligase (AMP-forming), EC 6.1.1.19
   2 H(+) + diphosphate(3-) + AMP + Arg-tRNA(Arg) <=> ATP + L-argininium(1+) + tRNA(Arg)  (intracellular)
   Genes: Sden_3357 or MetaCyc_GHKQ_3470_MONOMER
   KEGG R03646

9. L-Glutamine:tRNA(Gln) ligase (AMP-forming), EC 6.1.1.18
   H(+) + diphosphate(3-) + AMP + Gln-tRNA(Gln) <=> ATP + L-glutamine zwitterion + tRNA(Gln)  (intracellular)
   Genes: Sden_2413 or MetaCyc_GHKQ_2495_MONOMER
   KEGG R03652

10. L-Cysteine:tRNA(Cys) ligase (AMP-forming), EC 6.1.1.16
   H(+) + ATP + L-cysteine zwitterion + tRNA(Cys) <=> diphosphate(3-) + AMP + L-cysteinyl-tRNA(Cys)  (intracellular)
   Genes: Sden_2498 or MetaCyc_GHKQ_2585_MONOMER
   KEGG R03650

11. glycine:tRNA(Gly) ligase (AMP-forming), EC 6.1.1.14
   H(+) + diphosphate(3-) + AMP + glycyl-tRNA(Gly) <=> glycine + ATP + tRNA(Gly)  (intracellular)
   Genes: Sden_0008 or Sden_0009 or MetaCyc_GHKQ_8_MONOMER or MetaCyc_GHKQ_9_MONOMER
   KEGG R03654

12. L-Aspartate:tRNA(Asp) ligase (AMP-forming), EC 6.1.1.12, 6.1.1.23
   ATP + L-aspartate(1-) + tRNA(Asp) <=> diphosphate(3-) + AMP + L-aspartyl-tRNA(Asn)  (intracellular)
   Genes: Sden_1887 or MetaCyc_GHKQ_1959_MONOMER
   KEGG R05577

13. L-Serine:tRNA(Ser) ligase (AMP-forming), EC 6.1.1.11
   H(+) + diphosphate(3-) + AMP + L-seryl-tRNA(Ser) <=> ATP + L-serine + tRNA(Ser)  (intracellular)
   Genes: Sden_1747 or MetaCyc_GHKQ_1809_MONOMER
   KEGG R03662

14. L-serine:tRNASec ligase (AMP-forming), EC 6.1.1.11
   H(+) + ATP + L-serine + tRNA(Sec) <=> diphosphate(3-) + AMP + L-seryl-tRNA(Sec)  (intracellular)
   Genes: Sden_1747 or MetaCyc_GHKQ_1809_MONOMER
   KEGG R08218

15. L-Valine:tRNAVal ligase (AMP-forming), EC 6.1.1.9
   H(+) + diphosphate(3-) + AMP + L-valyl-tRNA(Val) <=> L-valine zwitterion + ATP + tRNA(Val)  (intracellular)
   Genes: Sden_2867 or MetaCyc_GHKQ_2976_MONOMER
   KEGG R03665

16. L-Alanine:tRNA(Ala) ligase (AMP-forming), EC 6.1.1.7
   H(+) + diphosphate(3-) + AMP + Ala-tRNA(Ala) <=> ATP + L-alanine zwitterion + tRNA(Ala)  (intracellular)
   Genes: Sden_1213 or MetaCyc_GHKQ_1248_MONOMER
   KEGG R03038

17. L-Lysine:tRNALys ligase (AMP-forming), EC 6.1.1.6
   H(+) + ATP + L-lysinium(1+) + MNXM95609 <=> diphosphate(3-) + AMP + L-lysyl-tRNA(Lys)  (intracellular)
   Genes: Sden_3127 or MetaCyc_GHKQ_3237_MONOMER
   KEGG R03658

18. L-Leucine:tRNA(Leu) ligase (AMP-forming), EC 6.1.1.4
   H(+) + diphosphate(3-) + AMP + Leu-tRNA(Leu) <=> L-leucine zwitterion + ATP + tRNA(Leu)  (intracellular)
   Genes: Sden_0797 or MetaCyc_GHKQ_822_MONOMER
   KEGG R03657

19. L-Threonine:tRNA(Thr) ligase (AMP-forming), EC 6.1.1.3
   H(+) + diphosphate(3-) + AMP + L-threonyl-tRNA(Thr) <=> L-threonine zwitterion + ATP + tRNA(Thr)  (intracellular)
   Genes: Sden_1705 or MetaCyc_GHKQ_1767_MONOMER
   KEGG R03663

20. L-Tryptophan -tRNA(Trp) ligase (AMP-forming), EC 6.1.1.2
   H(+) + diphosphate(3-) + AMP + L-tryptophyl-tRNA(Trp) <=> ATP + tRNA(Trp) + L-tryptophan zwitterion  (intracellular)
   Genes: Sden_0269 or MetaCyc_GHKQ_282_MONOMER
   KEGG R03664

21. L-Tyrosine:tRNA(Tyr) ligase (AMP-forming), EC 6.1.1.1
   H(+) + diphosphate(3-) + AMP + L-tyrosyl-tRNA(Tyr) <=> ATP + L-tyrosine zwitterion + tRNA(Tyr)  (intracellular)
   Genes: Sden_2810 or MetaCyc_GHKQ_2913_MONOMER
   KEGG R02918

22. L-proline:tRNA(Pro) ligase (AMP-forming), EC 6.1.1.15
   H(+) + diphosphate(3-) + AMP + L-prolyl-tRNA(Pro) <=> L-proline + ATP + tRNA(Pro)  (intracellular)
   Genes: Sden_2544 or MetaCyc_GHKQ_2645_MONOMER
   KEGG R03661

23. selenophosphate:L-seryl-tRNASec selenium transferase, EC 2.9.1.1
   H(+) + phosphate + L-selenocysteinyl-tRNA(Sec) <=> selenophosphate + L-seryl-tRNA(Sec)  (intracellular)
   KEGG R08219

Genes: Sden_0023, Sden_2533, MetaCyc_GHKQ_2626_MONOMER, MetaCyc_GHKQ_3281_MONOMER, Sden_2723, MetaCyc_GHKQ_2826_MONOMER, Sden_1958, MetaCyc_GHKQ_2031_MONOMER, Sden_1257, MetaCyc_GHKQ_1299_MONOMER, Sden_1602, Sden_1603, MetaCyc_GHKQ_1661_MONOMER, MetaCyc_GHKQ_1662_MONOMER, Sden_3357, MetaCyc_GHKQ_3470_MONOMER, Sden_2413, MetaCyc_GHKQ_2495_MONOMER, Sden_2498, MetaCyc_GHKQ_2585_MONOMER, Sden_0008, Sden_0009, MetaCyc_GHKQ_8_MONOMER, MetaCyc_GHKQ_9_MONOMER, Sden_1887, MetaCyc_GHKQ_1959_MONOMER, Sden_1747, MetaCyc_GHKQ_1809_MONOMER, Sden_2056, MetaCyc_GHKQ_2132_MONOMER, Sden_2867, MetaCyc_GHKQ_2976_MONOMER, Sden_1213, MetaCyc_GHKQ_1248_MONOMER, Sden_3127, MetaCyc_GHKQ_3237_MONOMER, Sden_0797, MetaCyc_GHKQ_822_MONOMER, Sden_1705, MetaCyc_GHKQ_1767_MONOMER, Sden_0269, MetaCyc_GHKQ_282_MONOMER, Sden_2810, MetaCyc_GHKQ_2913_MONOMER, Sden_2544, MetaCyc_GHKQ_2645_MONOMER

Subsystem: Aminoacyl-tRNA biosynthesis